Glycine, serine and threonine metabolism in an organism or community that the file does not name
Subsystem of SRR9220072.asm1 (Gibbons-Lab/2021_microbiome_course_data), a genome-scale metabolic model of an organism or community that the file does not name. It holds 7 reactions and 6 genes.
The model file names no subsystems; reactions are grouped by the subsystem or pathway that their identifiers have in BiGG, VMH, KEGG or MetaCyc, so a group may be only a fragment of its pathway.

1. ALAS
   Glycine + H+ + Succinyl-CoA <-> 5-Amino-4-oxopentanoate + CO2 + Coenzyme A  (cytosol)

2. CHOLD3
   Choline + Nicotinamide adenine dinucleotide phosphate -> Betaine aldehyde + H+ + Nicotinamide adenine dinucleotide phosphate - reduced  (cytosol)
   Genes: k141_20_359 or k141_20_447

3. Glycine-cleavage complex, EC 1.4.4.2
   Glycine + H+ + Lipoylprotein S2X -> S Aminomethyldihydrolipoylprotein CH6NS2X + CO2  (cytosol)
   Genes: k141_16_56

4. 2-Oxobutanoate dehydrogenase, cytosolic
   2-Oxobutanoate + Coenzyme A + Nicotinamide adenine dinucleotide -> CO2 + Nicotinamide adenine dinucleotide - reduced + Propanoyl-CoA  (cytosol)
   Genes: k141_19_533

5. SERDA
   L-Serine -> 2-aminoprop-2-enoate + H2O + H+  (cytosol)
   Genes: k141_19_209

6. APDH
   2-aminoprop-2-enoate + H2O + H+ -> Ammonium + Pyruvate  (cytosol)

7. L-serine ammonia-lyase, EC 4.3.1.15, 4.3.1.17, 4.3.1.19
   L-Serine -> H+ + Ammonia + Pyruvate  (cytosol)
   Genes: k141_8_4